Path2Models BMID000000141319: Arachidonic acid metabolism
Organism: Staphylococcus aureus (strain Newman)
3 reactions and 3 genes.
The model assigns no subsystems; reactions are grouped by the KEGG pathway of their KEGG reaction, so a group may be only a fragment of its pathway. Arrows are two-way because the pipeline did not curate directions.

- 15(S)-HPETE(1-) + 2 glutathione <-> glutathione disulfide(2-) + H2O + 15(S)-HETE(1-) in the intracellular. Glutathione: 15-HPETE oxidoreductase (EC 1.11.1.9), encoded by NWMN_1213 or NWMN_2519.
- 2 glutathione + 5(S)-HPTE <-> glutathione disulfide(2-) + H2O + 5-hydroxy-6E,8Z,11Z,14Z-icosatetraenoate in the intracellular. Glutathione: 5-HPETE oxidoreductase (EC 1.11.1.9), encoded by NWMN_1213 or NWMN_2519.
- H(+) + an L-amino acid + leukotriene C4 <-> 5-L-glutamyl amino acid + leukotriene D4 in the intracellular. (5-Glutamyl)-peptide:amino-acid 5-glutamyltransferase (EC 2.3.2.2), encoded by NWMN_0147.

Genes: NWMN_1213, NWMN_2519, NWMN_0147